A KEGG organism pathway
Organism: Escherichia coli O157:H7 EDL933 (EHEC) (Prokaryotes > Bacteria > Enterobacteria > Escherichia)
Derived from the reference map by orthology, which does not show that the pathway is active here.

Reactions
- L-Tyrosine <=> 3-(4-Hydroxyphenyl)pyruvate. L-Tyrosine + 2-Oxoglutarate <=> 3-(4-Hydroxyphenyl)pyruvate + L-Glutamate (R00734, EC 2.6.1.1, 2.6.1.57, 2.6.1.9). Catalysed by aspartate aminotransferase: aspC (Z1275); histidinol-phosphate aminotransferase: hisC (Z3183); aromatic-amino-acid transaminase: tyrB (Z5652).
- Prephenate => 3-(4-Hydroxyphenyl)pyruvate. Prephenate + NAD+ <=> 3-(4-Hydroxyphenyl)pyruvate + CO2 + NADH + H+ (R01728, EC 1.3.1.12). Catalysed by chorismate mutase / prephenate dehydrogenase: tyrA (Z3892).

The pathway described above: Novobiocin biosynthesis - Escherichia coli O157:H7 EDL933 (EHEC)
KEGG pathway ece00401
Class: Metabolism > Biosynthesis of other secondary metabolites
